AGORA2 Edwardsiella tarda ATCC 23685: Purine catabolism
Organism: Edwardsiella tarda ATCC 23685
12 reactions and 16 genes.

reaction | equation | compartment | EC | gene rule | PMID
5aizc decarboxylase | 5-amino-1-(5-phospho-D-ribosyl)imidazole-4-carboxylate + H+ -> 5-amino-1-(5-phospho-D-ribosyl)imidazole + CO2 | cytosol | 4.1.1.21 | 500638.3.peg.1869 and 500638.3.peg.1870 | -
Adenosine Deaminase | Adenosine + H2O + H+ -> Inosine + Ammonium | cytosol | 3.5.4.4 | 500638.3.peg.496 or 500638.3.peg.777 | -
Purine-Nucleoside Phosphorylase (Inosine) | Inosine + phosphate <-> Hypoxanthine + alpha-D-Ribose 1-phosphate | cytosol | 2.4.2.1, 2.4.2.15 | 500638.3.peg.1097 or 500638.3.peg.398 | -
Purine-Nucleoside Phosphorylase (Deoxyinosine) | Deoxyinosine + phosphate <-> 2-Deoxy-D-ribose 1-phosphate + Hypoxanthine | cytosol | 2.4.2.1, 2.4.2.4 | 500638.3.peg.1097 or 500638.3.peg.398 | -
Purine-Nucleoside Phosphorylase (Deoxyadenosine) | 2-deoxyadenosine + phosphate <-> 2-Deoxy-D-ribose 1-phosphate + Adenine | cytosol | 2.4.2.1 | 500638.3.peg.1097 or 500638.3.peg.398 | -
Purine-Nucleoside Phosphorylase (Deoxyguanosine) | Deoxyguanosine + phosphate <-> 2-Deoxy-D-ribose 1-phosphate + Guanine | cytosol | 2.4.2.1, 2.4.2.4 | 500638.3.peg.1097 or 500638.3.peg.398 | -
Guanine Deaminase | Guanine + H2O + H+ -> Ammonium + Xanthine | cytosol | 3.5.4.3 | 500638.3.peg.1228 or 500638.3.peg.2680 | -
xanthine phosphoribosyltransferase | 5-Phospho-alpha-D-ribose 1-diphosphate + Xanthine -> Diphosphate + Xanthosine 5-phosphate | cytosol | 2.4.2.22, 2.4.2.8 | 500638.3.peg.2055 or 500638.3.peg.739 | -
Xanthine:NAD+ Oxidoreductase | H2O + NAD+ + Xanthine -> H+ + NADH + Urate | cytosol | 1.17.1.4 | 500638.3.peg.625 and 500638.3.peg.626 and 500638.3.peg.627 | -
Purine-Nucleoside Phosphorylase (Guanosine) | Guanosine + phosphate <-> Guanine + alpha-D-Ribose 1-phosphate | cytosol | 2.4.2.1, 2.4.2.15 | 500638.3.peg.1097 or 500638.3.peg.398 | -
adenosine hydrolase | Adenosine + H2O -> Adenine + D-ribose | cytosol | 3.2.2.8 | 500638.3.peg.1797 and 500638.3.peg.1798 | -
5-Nucleotidase (IMP) | H2O + IMP -> Inosine + phosphate | cytosol | 3.1.3.5, 3.1.3.99 | 500638.3.peg.2006 | -